One subsystem of Aquifex_aeolicus_VF5_SEED_model (dengxiao01/model_contorl), a genome-scale metabolic model of Aquifex aeolicus VF5: 4 reactions and 1 gene.
The model file names no subsystems; reactions are grouped by the subsystem or pathway that their identifiers have in BiGG, VMH, KEGG or MetaCyc, so a group may be only a fragment of its pathway.

1. mnxr189060c3, EC 3.5.4.16
   2,5-diamino-6-ribosylamino-4(3H)pyrimidinone 5'-triphosphate <-> 2,5-Diamino-6-(5'-triphosphoryl-3',4'-trihydroxy-2'-oxopentyl)-amino-4-oxopyrimidine  (cytoplasm)
   Genes: peg.178

2. mnxr105370c3, EC 3.5.4.16
   2,5-Diamino-6-(5'-triphosphoryl-3',4'-trihydroxy-2'-oxopentyl)-amino-4-oxopyrimidine -> 4 H(+) + 7,8-dihydroneopterin 3'-triphosphate + H2O  (cytoplasm)
   Genes: peg.178

3. mnxr151843c3, EC 3.1.3.1
   7,8-dihydroneopterin 3'-triphosphate + 3 H2O -> 2 H(+) + 7,8-dihydroneopterin + 3 phosphate  (cytoplasm)

4. mnxr189537c3, EC 3.5.4.16
   GTP + 4 H(+) + H2O -> Formamidopyrimidine nucleoside triphosphate  (cytoplasm)
   Genes: peg.178

Subsystem: TETRAHYDROBIOPTERIN METABOLISM